One subsystem of blankName (QuantitativeBiology/ai-hackathon-humangem), a genome-scale metabolic model of Homo sapiens: 50 reactions and 9 genes.

1. MAR03053
   12,15,18,21-tetracosatetraenoyl-CoA + 11 CoA + 7 FAD + 11 H2O + 11 NAD+ → 12 acetyl-CoA + 7 FADH2 + 11 H+ + 11 NADH  (peroxisome)

2. MAR03054
   (9Z,12Z,15Z,18Z,21Z)-tetracosapentaenoyl-CoA + 11 CoA + 6 FAD + 11 H2O + 11 NAD+ → 12 acetyl-CoA + 6 FADH2 + 11 H+ + 11 NADH  (peroxisome)

3. MAR03055
   (9Z,12Z,15Z,18Z)-tetracosatetraenoyl-CoA + 11 CoA + 11 FAD + 11 H2O + 11 NAD+ → 12 acetyl-CoA + 11 FADH2 + 3 H+ + 11 NADH  (peroxisome)

4. MAR03057, EC 1.3.3.6
   FAD + hexacosanoyl-CoA → (2E)-hexacosenoyl-CoA + FADH2  (peroxisome)
   Genes: ACOX3 or ACOX1
   Evidence: PMID 7876265, 17458872

5. MAR03058, EC 4.2.1.17
   (2E)-hexacosenoyl-CoA + H2O → 3-hydroxyhexacosanoyl-CoA  (peroxisome)
   Genes: HADHA and EHHADH and ECI1 and ECI2
   Evidence: PMID 16385454, 8902629, 9089413

6. MAR03059, EC 1.1.1.35, 1.1.1.211
   3-hydroxyhexacosanoyl-CoA + NAD+ → 3-oxohexacosanoyl-CoA + H+ + NADH  (peroxisome)
   Genes: ACAA1 and EHHADH and HSD17B4
   Evidence: PMID 16385454, 8902629, 9089413

7. MAR03060, EC 2.3.1.16
   3-oxohexacosanoyl-CoA + CoA → acetyl-CoA + tetracosanoyl-CoA  (peroxisome)
   Genes: ACAA1 and MYO5B
   Evidence: PMID 1679347

8. MAR03062, EC 1.3.3.6
   FAD + tetracosanoyl-CoA → (2E)-tetracosenoyl-CoA + FADH2  (peroxisome)
   Genes: ACOX3 or ACOX1

9. MAR03063, EC 4.2.1.17
   (2E)-tetracosenoyl-CoA + H2O → 3-hydroxytetracosanoyl-CoA  (peroxisome)
   Genes: HADHA and EHHADH and ECI1 and ECI2

10. MAR03064, EC 1.1.1.35, 1.1.1.211
   3-hydroxytetracosanoyl-CoA + NAD+ → 3-oxotetracosanoyl-CoA + H+ + NADH  (peroxisome)
   Genes: ACAA1 and EHHADH and HSD17B4

11. MAR03065, EC 2.3.1.16
   3-oxotetracosanoyl-CoA + CoA → acetyl-CoA + docosanoyl-CoA  (peroxisome)
   Genes: ACAA1 and MYO5B

12. MAR03066, EC 1.3.3.6
   docosanoyl-CoA + FAD → (2E)-docosenoyl-CoA + FADH2  (peroxisome)
   Genes: ACOX3 or ACOX1

13. MAR03067, EC 4.2.1.17
   (2E)-docosenoyl-CoA + H2O → 3-hydroxydocosanoyl-CoA  (peroxisome)
   Genes: HADHA and EHHADH and ECI1 and ECI2

14. MAR03068, EC 1.1.1.35, 1.1.1.211
   3-hydroxydocosanoyl-CoA + NAD+ → 3-oxodocosanoyl-CoA + H+ + NADH  (peroxisome)
   Genes: ACAA1 and EHHADH and HSD17B4

15. MAR03069, EC 2.3.1.16
   3-oxodocosanoyl-CoA + CoA → acetyl-CoA + eicosanoyl-CoA  (peroxisome)
   Genes: ACAA1 and MYO5B

16. MAR03070, EC 1.3.3.6
   eicosanoyl-CoA + FAD → (2E)-eicosenoyl-CoA + FADH2  (peroxisome)
   Genes: ACOX3 or ACOX1

17. MAR03071, EC 4.2.1.17
   (2E)-eicosenoyl-CoA + H2O → 3-hydroxyeicosanoyl-CoA  (peroxisome)
   Genes: HADHA and EHHADH and ECI1 and ECI2

18. MAR03072, EC 1.1.1.35, 1.1.1.211
   3-hydroxyeicosanoyl-CoA + NAD+ → 3-oxoeicosanoyl-CoA + H+ + NADH  (peroxisome)
   Genes: ACAA1 and EHHADH and HSD17B4

19. MAR03073, EC 2.3.1.16
   3-oxoeicosanoyl-CoA + CoA → acetyl-CoA + stearoyl-CoA  (peroxisome)
   Genes: ACAA1 and MYO5B

20. MAR03074, EC 1.3.3.6
   FAD + stearoyl-CoA → (2E)-octadecenoyl-CoA + FADH2  (peroxisome)
   Genes: ACOX3 or ACOX1

21. MAR03075, EC 4.2.1.17
   (2E)-octadecenoyl-CoA + H2O → 3-hydroxyoctadecanoyl-CoA  (peroxisome)
   Genes: HADHA and EHHADH and ECI1 and ECI2

22. MAR03076, EC 1.1.1.35, 1.1.1.211
   3-hydroxyoctadecanoyl-CoA + NAD+ → 3-oxooctadecanoyl-CoA + H+ + NADH  (peroxisome)
   Genes: ACAA1 and EHHADH and HSD17B4

23. MAR03077, EC 2.3.1.16
   3-oxooctadecanoyl-CoA + CoA → acetyl-CoA + palmitoyl-CoA  (peroxisome)
   Genes: ACAA1 and MYO5B

24. MAR03078, EC 1.3.3.6
   FAD + palmitoyl-CoA → (2E)-hexadecenoyl-CoA + FADH2  (peroxisome)
   Genes: ACOX3 or ACOX1
   Evidence: PMID 17603022, 6240978, 7876265

25. (S)-3-Hydroxyhexadecanoyl-CoA hydro-lyase, EC 4.2.1.17
   (2E)-hexadecenoyl-CoA + H2O → (S)-3-hydroxyhexadecanoyl-CoA  (peroxisome)
   Genes: HADHA and EHHADH and ECI1 and ECI2
   Evidence: PMID 8012501, 8188243

26. (S)-3-Hydroxyhexadecanoyl-CoA:NAD+ oxidoreductase, EC 1.1.1.35, 1.1.1.211
   (S)-3-hydroxyhexadecanoyl-CoA + NAD+ → 3-oxopalmitoyl-CoA + H+ + NADH  (peroxisome)
   Genes: ACAA1 and EHHADH and HSD17B4
   Evidence: PMID 10231530, 10329704, 1550553, 1651711, 7150615, 8188243, 8687463, 9553139

27. myristoyl-CoA:acetylCoA C-myristoyltransferase, EC 2.3.1.16
   3-oxopalmitoyl-CoA + CoA → acetyl-CoA + myristoyl-CoA  (peroxisome)
   Genes: ACAA1 and MYO5B
   Evidence: PMID 10706581, 1121274, 1679347, 3194209, 6378901, 8241273

28. MAR03082, EC 1.3.3.6
   FAD + myristoyl-CoA → (2E)-tetradecenoyl-CoA + FADH2  (peroxisome)
   Genes: ACOX3 or ACOX1
   Evidence: PMID 17603022, 6240978, 7876265

29. (S)-3-Hydroxytetradecanoyl-CoA hydro-lyase, EC 4.2.1.17
   (2E)-tetradecenoyl-CoA + H2O → (S)-3-hydroxytetradecanoyl-CoA  (peroxisome)
   Genes: HADHA and EHHADH and ECI1 and ECI2
   Evidence: PMID 8012501, 8188243

30. (S)-3-Hydroxytetradecanoyl-CoA:NAD+ oxidoreductase, EC 1.1.1.35, 1.1.1.211
   (S)-3-hydroxytetradecanoyl-CoA + NAD+ → 3-oxotetradecanoyl-CoA + H+ + NADH  (peroxisome)
   Genes: ACAA1 and EHHADH and HSD17B4
   Evidence: PMID 10231530, 10329704, 1550553, 1651711, 7150615, 8188243, 8687463, 9553139

31. Lauroyl-CoA:acetyl-CoA C-acyltransferase, EC 2.3.1.16
   3-oxotetradecanoyl-CoA + CoA → acetyl-CoA + lauroyl-CoA  (peroxisome)
   Genes: ACAA1 and MYO5B
   Evidence: PMID 1121274, 1679347, 3194209, 6378901, 8241273

32. MAR03086, EC 1.3.3.6
   FAD + lauroyl-CoA → (2E)-dodecenoyl-CoA + FADH2  (peroxisome)
   Genes: ACOX3 or ACOX1
   Evidence: PMID 17603022, 6240978, 7876265

33. (S)-3-Hydroxydodecanoyl-CoA hydro-lyase, EC 4.2.1.17
   (2E)-dodecenoyl-CoA + H2O → (S)-3-hydroxydodecanoyl-CoA  (peroxisome)
   Genes: HADHA and EHHADH and ECI1 and ECI2
   Evidence: PMID 8012501, 8188243

34. (S)-3-hydroxydodecanoyl-CoA:NAD+ oxidoreductase, EC 1.1.1.35, 1.1.1.211
   (S)-3-hydroxydodecanoyl-CoA + NAD+ → 3-oxododecanoyl-CoA + H+ + NADH  (peroxisome)
   Genes: ACAA1 and EHHADH and HSD17B4
   Evidence: PMID 10231530, 10329704, 1550553, 1651711, 7150615, 8188243, 8687463, 9553139

35. Decanoyl-CoA:acetyl-CoA C-acyltransferase, EC 2.3.1.16
   3-oxododecanoyl-CoA + CoA → acetyl-CoA + decanoyl-CoA  (peroxisome)
   Genes: ACAA1 and MYO5B
   Evidence: PMID 1121274, 1679347, 3194209, 6378901, 8241273

36. MAR03090, EC 1.3.3.6
   decanoyl-CoA + FAD → (2E)-decenoyl-CoA + FADH2  (peroxisome)
   Genes: ACOX3 or ACOX1
   Evidence: PMID 17603022, 6240978, 7876265

37. (S)-Hydroxydecanoyl-CoA hydro-lyase, EC 4.2.1.17
   (2E)-decenoyl-CoA + H2O → (S)-hydroxydecanoyl-CoA  (peroxisome)
   Genes: HADHA and EHHADH and ECI1 and ECI2
   Evidence: PMID 8012501, 8188243

38. (S)-hydroxydecanoyl-CoA:NAD+ oxidoreductase, EC 1.1.1.35, 1.1.1.211
   (S)-hydroxydecanoyl-CoA + NAD+ → 3-oxodecanoyl-CoA + H+ + NADH  (peroxisome)
   Genes: ACAA1 and EHHADH and HSD17B4
   Evidence: PMID 10231530, 10329704, 1550553, 1651711, 7150615, 8188243, 8687463, 9553139

39. Octanoyl-CoA:acetyl-CoA C-acyltransferase, EC 2.3.1.16
   3-oxodecanoyl-CoA + CoA → acetyl-CoA + octanoyl-CoA  (peroxisome)
   Genes: ACAA1 and MYO5B
   Evidence: PMID 1121274, 1679347, 3194209, 6378901, 8241273

40. MAR03094, EC 1.3.3.6
   FAD + octanoyl-CoA → (2E)-octenoyl-CoA + FADH2  (peroxisome)
   Genes: ACOX3 or ACOX1
   Evidence: PMID 13295225, 3597357

41. (S)-Hydroxyoctanoyl-CoA hydro-lyase, EC 4.2.1.17
   (2E)-octenoyl-CoA + H2O → (S)-hydroxyoctanoyl-CoA  (peroxisome)
   Genes: HADHA and EHHADH and ECI1 and ECI2
   Evidence: PMID 8012501, 8188243, 13295248

42. (S)-hydroxyoctanoyl-CoA:NAD+ oxidoreductase, EC 1.1.1.35, 1.1.1.211
   (S)-hydroxyoctanoyl-CoA + NAD+ → 3-oxooctanoyl-CoA + H+ + NADH  (peroxisome)
   Genes: ACAA1 and EHHADH and HSD17B4
   Evidence: PMID 10231530, 10329704, 1550553, 1651711, 7150615, 8188243, 8687463, 9553139, 8687463

43. Hexanoyl-CoA:acetyl-CoA C-acyltransferase, EC 2.3.1.16
   3-oxooctanoyl-CoA + CoA → acetyl-CoA + hexanoyl-CoA  (peroxisome)
   Genes: ACAA1 and MYO5B
   Evidence: PMID 1121274, 1679347, 3194209, 6378901, 8241273, 1550553

44. MAR03098, EC 1.3.3.6
   FAD + hexanoyl-CoA → (2E)-hexenoyl-CoA + FADH2  (peroxisome)
   Genes: ACOX3 or ACOX1
   Evidence: PMID 13295225, 3597357

45. (S)-Hydroxyhexanoyl-CoA hydro-lyase, EC 4.2.1.17
   (2E)-hexenoyl-CoA + H2O → (S)-hydroxyhexanoyl-CoA  (peroxisome)
   Genes: HADHA and EHHADH and ECI1 and ECI2
   Evidence: PMID 8012501, 8188243, 13295248

46. (S)-hydroxyhexanoyl-CoA:NAD+ oxidoreductase, EC 1.1.1.35, 1.1.1.211
   (S)-hydroxyhexanoyl-CoA + NAD+ → 3-oxohexanoyl-CoA + H+ + NADH  (peroxisome)
   Genes: ACAA1 and EHHADH and HSD17B4
   Evidence: PMID 10231530, 10329704, 1550553, 1651711, 7150615, 8188243, 8687463, 9553139, 8687463

47. butanoyl-CoA:acetyl-CoA C-butanoyltransferase, EC 2.3.1.16
   3-oxohexanoyl-CoA + CoA → acetyl-CoA + butyryl-CoA  (peroxisome)
   Genes: ACAA1 and MYO5B
   Evidence: PMID 10806397, 1121274, 1679347, 1735445, 1979337, 2048733, 3194209, 6378901, 8241273, 1550553

48. MAR03102, EC 1.3.3.6
   butyryl-CoA + FAD → crotonyl-CoA + FADH2  (peroxisome)
   Genes: ACOX3 or ACOX1
   Evidence: PMID 13295225, 3597357

49. (S)-3-hydroxybutanoyl-CoA hydro-lyase, EC 4.2.1.17
   crotonyl-CoA + H2O → (S)-3-hydroxybutyryl-CoA  (peroxisome)
   Genes: HADHA and EHHADH and ECI1 and ECI2
   Evidence: PMID 1735445, 8012501, 8188243, 13295248

50. (S)-3-Hydroxybutanoyl-CoA:NAD+ oxidoreductase, EC 1.1.1.35, 1.1.1.211
   (S)-3-hydroxybutyryl-CoA + NAD+ → acetoacetyl-CoA + H+ + NADH  (peroxisome)
   Genes: ACAA1 and EHHADH and HSD17B4
   Evidence: PMID 10231530, 10329704, 1651711, 1735445, 6773478, 7150615, 8188243, 8687463, 9553139, 8687463, 10231530

Subsystem: Beta oxidation of even-chain fatty acids (peroxisomal)